One subsystem of AGORA2 Staphylococcus aureus subsp aureus ED133, a genome-scale metabolic model of Staphylococcus aureus subsp aureus ED133, version 2.01: 6 reactions and 4 genes.

reaction | equation | compartment | EC | gene rule | PMID
(5-Glutamyl)-peptide:amino-acid 5-glutamyltransferase | L-3-Cyanoalanine + L-glutamate + H+ ⇌ gamma-Glutamyl-beta-cyanoalanine + H2O | cytosol | 2.3.2.2 | SAOV_RS00755 | -
(5-Glutamyl)-peptide:amino-acid 5-glutamyltransferase | L-3-Cyanoalanine + L-glutamate + 2 H+ → gamma-Glutamyl-3-aminopropiononitrile + CO2 + H2O | cytosol | 2.3.2.2 | SAOV_RS00755 | -
Alanyl Aminopeptidase (Cys-Gly) | L-cysteinylglycine + H2O → L-cysteine + Glycine | cytosol | 3.4.11.1, 3.4.11.2, 3.4.11.23, 3.4.13.-, 3.4.13.18 | SAOV_RS10415 or SAOV_RS04555 or SAOV_RS07995 | -
Gamma-Glutamylcysteine Synthetase | ATP + L-cysteine + L-glutamate → ADP + gamma-L-Glutamyl-L-cysteine + H+ + phosphate | cytosol | 6.3.2.2 | - | -
Glutathione Synthetase | ATP + gamma-L-Glutamyl-L-cysteine + Glycine → ADP + Reduced glutathione + H+ + phosphate | cytosol | 6.3.2.3 | - | -
Gamma-glutamyltransferase | L-cysteinylglycine + L-glutamate → Reduced glutathione + H2O | cytosol | 2.3.2.2 | SAOV_RS00755 | -

Subsystem: Glutathione metabolism